One subsystem of AGORA2 Escherichia coli KTE192, a genome-scale metabolic model of Escherichia coli KTE192, version 2.01: 32 reactions and 40 genes.

1. acyl-CoA dehydrogenase (Isobutiryl-CoA), EC 1.3.8.1
   2 isobutyryl-CoA(4-) + O2 => 2 2-Methylprop-2-enoyl-CoA + 2 H2O  (cytosol)
   Genes: A13U_RS17980

2. (2S)-alpha-Leucine 2,3-aminomutase
   L-leucine <=> (3R)-beta-Leucine  (cytosol)
   Genes: WP_001298341.1 or A13U_RS08515

3. dihydroxy-acid dehydratase (2,3-dihydroxy-3-methylbutanoate), EC 4.2.1.9
   (R)-2,3-Dihydroxy-3-methylbutanoate => 3-methyl-2-oxobutanoate + H2O  (cytosol)
   Genes: 1181738.3.4351.peg

4. 3-methyl-2-oxobutanoate synthase, EC 2.3.3.13, 4.1.3.12
   3-Carboxy-3-hydroxy-4-methylpentanoate + CoA + H+ <=> 3-methyl-2-oxobutanoate + Acetyl-CoA + H2O  (cytosol)
   Genes: 1181738.3.594.peg

5. Valine Transaminase, EC 2.6.1.42, 2.6.1.6
   2-Oxoglutarate + L-valine <=> 3-methyl-2-oxobutanoate + L-glutamate  (cytosol)
   Genes: 1181738.3.4350_18.peg

6. Valine-pyruvate aminotransferase, reversible, EC 2.6.1.66
   Pyruvate + L-valine <=> 3-methyl-2-oxobutanoate + L-alanine  (cytosol)
   Genes: 1181738.3.4137.peg

7. Isoleucine Transaminase, EC 2.6.1.42
   2-Oxoglutarate + L-isoleucine <=> 3-methyl-2-oxopentanoate + L-glutamate  (cytosol)
   Genes: 1181738.3.4350_18.peg

8. 2-oxoisovalerate dehydrogenase (acylating; 3-methyl-2-oxopentanoate), EC 1.2.1.25
   3-methyl-2-oxopentanoate + CoA + NAD+ => 2-methylbutanoyl-CoA(4-) + CO2 + NADH  (cytosol)

9. (S)-2-methylbutanoyl-CoA:oxygen 2,3-oxidoreductase, EC 1.3.8.1
   2 2-methylbutanoyl-CoA(4-) + O2 => 2 2-methylcrotonoyl-CoA(4-) + 2 H2O  (cytosol)
   Genes: A13U_RS17980

10. Leucine Transaminase, EC 2.6.1.42, 2.6.1.6, 2.6.1.67
   2-Oxoglutarate + L-leucine <=> 4-methyl-2-oxopentanoate + L-glutamate  (cytosol)
   Genes: 1181738.3.4350_18.peg

11. 2-oxoisovalerate dehydrogenase (acylating; 4-methyl-2-oxopentaoate), EC 1.2.1.25
   4-methyl-2-oxopentanoate + CoA + NAD+ <=> CO2 + Isovaleryl-CoA + NADH  (cytosol)

12. 3 hydroxyisobutyrate dehydrogenase, EC 1.1.1.31
   3-hydroxy-2-methylpropanoate + NAD+ => 2-methyl-3-oxopropanoate + H+ + NADH  (cytosol)
   Genes: A13U_RS00630 or A13U_RS08160

13. (2R,3S)-3-methylmalate:NAD+ oxidoreductase
   D-erythro-3-Methylmalate + NAD+ => 2-Oxobutanoate + CO2 + NADH  (cytosol)
   Genes: 1181738.3.593.peg

14. (S)-2-Aceto-2-hydroxybutanoate pyruvate-lyase (carboxylating), EC 2.2.1.6
   2-Oxobutanoate + Hydroxy ethyl Thiamin diphosphate <=> (S)-2-Aceto-2-hydroxybutanoate + Thiamine diphosphate  (cytosol)
   Genes: 1181738.3.4265_7.peg or 1181738.3.4266_6.peg or 1181738.3.4348_6.peg or 1181738.3.4349_7.peg or 1181738.3.599_6.peg or 1181738.3.600_7.peg or 1181738.3.802_7.peg

15. (S)-2-Aceto-2-hydroxybutanoate isomerase, EC 1.1.1.86, 5.4.99.3
   (S)-2-Aceto-2-hydroxybutanoate <=> (R)-3-Hydroxy-3-methyl-2-oxopentanoate  (cytosol)
   Genes: (WP_000024951.1 or A13U_RS01090) or (A13U_RS01090 or WP_000024951.1)

16. (R)-2,3-Dihydroxy-3-methylpentanoate:NADP+ oxidoreductase, EC 1.1.1.86
   (R)-2,3-Dihydroxy-3-methylpentanoate + NADP+ <=> (R)-3-Hydroxy-3-methyl-2-oxopentanoate + H+ + NADPH  (cytosol)
   Genes: (WP_000024951.1 or A13U_RS01090) or (WP_000024951.1 or A13U_RS01090)

17. ketol-acid reductoisomerase (2-Acetolactate), EC 1.1.1.86
   (S)-2-Aceto-2-hydroxybutanoate + H+ + NADPH <=> (R)-2,3-Dihydroxy-3-methylpentanoate + NADP+  (cytosol)
   Genes: 1181738.3.4354.peg

18. Dihydroxy-acid dehydratase (2,3-dihydroxy-3-methylpentanoate), EC 4.2.1.9
   (R)-2,3-Dihydroxy-3-methylpentanoate => 3-methyl-2-oxopentanoate + H2O  (cytosol)
   Genes: 1181738.3.4351.peg

19. pyruvatethiamin diphosphate acetaldehydetransferase, EC 2.2.1.6
   H+ + Pyruvate + Thiamine diphosphate => CO2 + Hydroxy ethyl Thiamin diphosphate  (cytosol)
   Genes: ((A13U_RS01115 or A13U_RS0122165 or A13U_RS19005 or A13U_RS0122170 or A13U_RS01560 or WP_001252744.1) and (A13U_RS01555 or A13U_RS01120 or A13U_RS19010)) or A13U_RS18825 or (WP_000751617.1 or WP_001315617.1)

20. 2-Acetolactate pyruvate-lyase (carboxylating), EC 2.2.1.6
   (S)-2-Acetolactate + Thiamine diphosphate <=> Hydroxy ethyl Thiamin diphosphate + Pyruvate  (cytosol)
   Genes: 1181738.3.4265_7.peg or 1181738.3.4266_6.peg or 1181738.3.4348_6.peg or 1181738.3.4349_7.peg or 1181738.3.599_6.peg or 1181738.3.600_7.peg or 1181738.3.802_7.peg

21. acetolactate synthase, EC 2.2.1.6
   H+ + 2 Pyruvate => (S)-2-Acetolactate + CO2  (cytosol)
   Genes: WP_000751617.1 or WP_001315617.1

22. (S)-2-Acetolactate isomerase, EC 5.4.99.3, 1.1.1.86
   (S)-2-Acetolactate <=> 2-Oxo-3-hydroxyisovalerate  (cytosol)
   Genes: 1181738.3.4354.peg

23. ketol-acid reductoisomerase (2,3-dihydroxy-3-methylbutanoate), EC 1.1.1.86
   (R)-2,3-Dihydroxy-3-methylbutanoate + NADP+ <=> 2-Oxo-3-hydroxyisovalerate + H+ + NADPH  (cytosol)
   Genes: 1181738.3.4354.peg

24. ketol-acid reductoisomerase (2,3-dihydroxy-3-methylbutanoate), EC 1.1.1.86
   (R)-2,3-Dihydroxy-3-methylbutanoate + NADP+ <=> (S)-2-Acetolactate + H+ + NADPH  (cytosol)
   Genes: 1181738.3.4354.peg

25. Lipoamide synthase, EC 1.2.4.1
   S-Acetyldihydrolipoamide + Thiamine diphosphate => Hydroxy ethyl Thiamin diphosphate + lipoamide  (cytosol)
   Genes: A13U_RS18825

26. 3-isopropylmalate dehydrogenase (EC 1.1.1.85)
   3-Carboxy-2-hydroxy-4-methylpentanoate + NAD+ <=> 3-Carboxy-4-methyl-2-oxopentanoate + H+ + NADH  (cytosol)
   Genes: 1181738.3.593.peg

27. 2-Oxo-4-methyl-3-carboxypentanoate decarboxylation, EC 1.1.1.85
   3-Carboxy-4-methyl-2-oxopentanoate + H+ => 4-methyl-2-oxopentanoate + CO2  (cytosol)

28. 3-isopropylmalate dehydratase, EC 4.2.1.33
   3-Carboxy-2-hydroxy-4-methylpentanoate <=> 2-Isopropylmaleate + H2O  (cytosol)
   Genes: 1181738.3.591_16.peg or 1181738.3.592_15.peg

29. 2-isopropylmalate hydratase, EC 4.2.1.33
   2-Isopropylmaleate + H2O <=> 3-Carboxy-3-hydroxy-4-methylpentanoate  (cytosol)
   Genes: 1181738.3.591_16.peg or 1181738.3.592_15.peg

30. 2-Methylacetyl-CoA thiolase, EC 2.3.1.16
   2-methylacetoacetyl-CoA(4-) + CoA => Acetyl-CoA + Propanoyl-CoA  (cytosol)
   Genes: WP_000438754.1 or WP_000531979.1 or A13U_RS08155 or A13U_RS08715 or A13U_RS00635

31. (2R,3S)-2-methylmalyl-CoA hydro-lyase (2-methylfumaryl-CoA-forming)
   L-erythro-3-Methylmalyl-CoA <=> H2O + H+ + Mesaconyl-CoA  (cytosol)
   Genes: A13U_RS08160 or A13U_RS00630

32. methylmalonate-semialdehyde dehydrogenase (propanol), EC 1.2.1.27
   CoA + NAD+ + Propanal => H+ + NADH + Propanoyl-CoA  (cytosol)
   Genes: A13U_RS09760

Genes: WP_000024951.1, A13U_RS01090, 1181738.3.594.peg, 1181738.3.4265_7.peg, 1181738.3.4266_6.peg, 1181738.3.4348_6.peg, 1181738.3.4349_7.peg, 1181738.3.599_6.peg, 1181738.3.600_7.peg, 1181738.3.802_7.peg, WP_000751617.1, WP_001315617.1, A13U_RS01115, A13U_RS0122165, A13U_RS19005, A13U_RS0122170, A13U_RS01560, WP_001252744.1, A13U_RS01555, A13U_RS01120, A13U_RS19010, A13U_RS18825, A13U_RS17980, 1181738.3.4354.peg, WP_001298341.1, A13U_RS08515, 1181738.3.4351.peg, A13U_RS00630, A13U_RS08160, 1181738.3.4350_18.peg, 1181738.3.593.peg, 1181738.3.591_16.peg, 1181738.3.592_15.peg, WP_000438754.1, WP_000531979.1, A13U_RS08155, A13U_RS08715, A13U_RS00635, A13U_RS09760, 1181738.3.4137.peg

Subsystem: Valine, leucine, and isoleucine metabolism